Amino Acid Metabolism in Parabacteroides distasonis ATCC 8503
Subsystem of Parabacteroides distasonis ATCC 8503 (maitevs/proyecto_redes), a genome-scale metabolic model of Parabacteroides distasonis ATCC 8503. It holds 4 reactions and 6 genes.
The model file names no subsystems; reactions are grouped by the subsystem or pathway that their identifiers have in BiGG, VMH, KEGG or MetaCyc, so a group may be only a fragment of its pathway.

reaction | equation | compartment | EC | gene rule | PMID
2-Acetolactate pyruvate-lyase (carboxylating) | (S)-2-Acetolactate + Thiamine diphosphate <=> Hydroxy ethyl Thiamin diphosphate + Pyruvate | cytosol | 2.2.1.6 | 435591.13.2055_7.peg or 435591.13.2056_6.peg | -
1-pyrroline-5-carboxylate dehydrogenase | L-Glutamate 5-semialdehyde + H2O + NAD+ => L-glutamate + 2 H+ + NADH | cytosol | 1.2.1.88, 1.5.1.12 | 435591.18.peg.2291 | -
Ornithine transacetylase | N(2)-acetyl-L-ornithine + L-glutamate <=> N-acetyl-L-glutamate(2-) + L-Ornithine | cytosol | 2.3.1.35 | 435591.13.3059_17.peg | -
L-alanine dehydrogenase | L-alanine + H2O + NAD+ => H+ + NADH + Ammonium + Pyruvate | cytosol | 1.4.1.1 | 435591.13.470.peg or 435591.13.2776.peg | -